One subsystem of Achromobacter xylosoxidans GCA_001276315.1 (cristalzucsd/Achromobacter_xylosoxidans), a genome-scale metabolic model of Achromobacter xylosoxidans: 260 reactions and 219 genes (part 1 of 2).
The model file names no subsystems; reactions are grouped by the subsystem or pathway that their identifiers have in BiGG, VMH, KEGG or MetaCyc, so a group may be only a fragment of its pathway.

reaction | equation | compartment | EC | gene rule | PMID
Sucrose transport via PEP:Pyr  (periplasm) | Phosphoenolpyruvate [cytoplasm] + Sucrose [periplasm] → Pyruvate [cytoplasm] + Sucrose 6-phosphate [cytoplasm] | several | - | G_KOQ58311__46__1 | -
Pyruvate reversible transport via proton symport (periplasm) | Pyruvate [periplasm] + H+ [periplasm] ⇌ H+ [cytoplasm] + Pyruvate [cytoplasm] | several | - | - | -
Taurine transport via ABC system (periplasm) | ATP [cytoplasm] + H2O [cytoplasm] + Taurine [periplasm] → H+ [cytoplasm] + ADP [cytoplasm] + Phosphate [cytoplasm] + Taurine [cytoplasm] | several | 3.6.3.36 | G_KOQ59644__46__1 or G_KOQ59642__46__1 or G_KOQ51906__46__1 or G_KOQ52612__46__1 or G_KOQ52614__46__1 | -
2-oxoglutarate reversible transport via symport (periplasm) | H+ [periplasm] + 2-Oxoglutarate [periplasm] ⇌ 2-Oxoglutarate [cytoplasm] + H+ [cytoplasm] | several | - | G_KOQ53867__46__1 or G_KOQ53867__46__1 or G_KOQ59750__46__1 | -
Trehalose transport via PEP:Pyr PTS (periplasm) | Phosphoenolpyruvate [cytoplasm] + Trehalose [periplasm] → Alpha,alpha'-Trehalose 6-phosphate [cytoplasm] + Pyruvate [cytoplasm] | several | 2.7.1.69 | G_KOQ60131__46__1 | -
L-valine transport via ABC system (periplasm) | L-Valine [periplasm] + ATP [cytoplasm] + H2O [cytoplasm] → H+ [cytoplasm] + ADP [cytoplasm] + Phosphate [cytoplasm] + L-Valine [cytoplasm] | several | - | (G_KOQ55938__46__1 or G_KOQ57550__46__1 or G_KOQ57550__46__1 or G_KOQ50010__46__1 or G_KOQ55674__46__1 or G_KOQ57272__46__1 or G_KOQ53340__46__1) and (G_KOQ57551__46__1 or G_KOQ50007__46__1 or G_KOQ55673__46__1 or G_KOQ57118__46__1 or G_KOQ57271__46__1 or G_KOQ53339__46__1) and (G_KOQ57552__46__1 or G_KOQ55672__46__1 or G_KOQ57270__46__1) and (G_KOQ57553__46__1 or G_KOQ55671__46__1 or G_KOQ57269__46__1) and (G_KOQ57554__46__1 or G_KOQ57564__46__1) | -
Acetoacetate transport via proton symport  (periplasm) | H+ [periplasm] + Acetoacetate [periplasm] ⇌ H+ [cytoplasm] + Acetoacetate [cytoplasm] | several | - | G_KOQ57287__46__1 | -
N-acetyl-D-mannosamine transport via PTS  (periplasm) | Phosphoenolpyruvate [cytoplasm] + N-Acetyl-D-mannosamine [periplasm] → N-Acetyl-D-mannosamine 6-phosphate [cytoplasm] + Pyruvate [cytoplasm] | several | - | - | -
Na+/Acetate symport (periplasm) | Sodium [periplasm] + Acetate [periplasm] → Acetate [cytoplasm] + Sodium [cytoplasm] | several | - | G_KOQ60580__46__1 | -
Acetate reversible transport via proton symport (periplasm) | H+ [periplasm] + Acetate [periplasm] ⇌ Acetate [cytoplasm] + H+ [cytoplasm] | several | - | G_KOQ55470__46__1 | -
Adenine transport via proton symport (reversible) (periplasm) | H+ [periplasm] + Adenine [periplasm] ⇌ H+ [cytoplasm] + Adenine [cytoplasm] | several | - | G_KOQ61113__46__1 or G_KOQ53617__46__1 or G_KOQ53617__46__1 | -
CO2 transporter via diffusion (periplasm) | CO2 [periplasm] ⇌ CO2 [cytoplasm] | several | - | none (spontaneous) | -
L-alanine transport via ABC system (periplasm) | ATP [cytoplasm] + H2O [cytoplasm] + L-Alanine [periplasm] → H+ [cytoplasm] + ADP [cytoplasm] + Phosphate [cytoplasm] + L-Alanine [cytoplasm] | several | - | (G_KOQ55938__46__1 or G_KOQ57550__46__1 or G_KOQ57550__46__1 or G_KOQ50010__46__1 or G_KOQ55674__46__1 or G_KOQ57272__46__1 or G_KOQ53340__46__1) and (G_KOQ57551__46__1 or G_KOQ50007__46__1 or G_KOQ55673__46__1 or G_KOQ57118__46__1 or G_KOQ57271__46__1 or G_KOQ53339__46__1) and (G_KOQ57552__46__1 or G_KOQ55672__46__1 or G_KOQ57270__46__1) and (G_KOQ57553__46__1 or G_KOQ55671__46__1 or G_KOQ57269__46__1) and (G_KOQ57554__46__1 or G_KOQ57564__46__1) | -
L-ascorbate transport via PEP:Pyr PTS (periplasm) | Phosphoenolpyruvate [cytoplasm] + L-Ascorbate [periplasm] → L-ascorbate-6-phosphate [cytoplasm] + Pyruvate [cytoplasm] | several | - | G_KOQ57696__46__1 | -
L-aspartate transport via ABC system (periplasm) | ATP [cytoplasm] + L-Aspartate [periplasm] + H2O [cytoplasm] → H+ [cytoplasm] + L-Aspartate [cytoplasm] + ADP [cytoplasm] + Phosphate [cytoplasm] | several | 3.6.3.21 | (G_KOQ56808__46__1 or G_KOQ59050__46__1 or G_KOQ52251__46__1) and (G_KOQ56806__46__1 or G_KOQ59048__46__1 or G_KOQ58297__46__1 or G_KOQ55509__46__1 or G_KOQ61115__46__1 or G_KOQ59841__46__1) and (G_KOQ56807__46__1 or G_KOQ59049__46__1 or G_KOQ51000__46__1 or G_KOQ58235__46__1) and G_KOQ56809__46__1 | -
L-aspartate uptake via facillitated diffusion | L-Aspartate [periplasm] ⇌ L-Aspartate [cytoplasm] | several | - | G_KOQ57131__46__1 | -
L-aspartate transport in via proton symport (periplasm) | H+ [periplasm] + L-Aspartate [periplasm] → H+ [cytoplasm] + L-Aspartate [cytoplasm] | several | - | G_KOQ54653__46__1 | -
Guanine transport via diffusion (periplasm) | Guanine [periplasm] ⇌ Guanine [cytoplasm] | several | - | G_KOQ53617__46__1 | -
Aspartate transport via proton symport (2 H) (periplasm) | 2 H+ [periplasm] + L-Aspartate [periplasm] → 2 H+ [cytoplasm] + L-Aspartate [cytoplasm] | several | - | G_KOQ54653__46__1 | -
Hypoxanthine transport (periplasm) | Hypoxanthine [periplasm] ⇌ Hypoxanthine [cytoplasm] | several | - | G_KOQ53617__46__1 | -
Nicotinic acid uptake (periplasm) | Nicotinate [periplasm] → Nicotinate [cytoplasm] | several | - | - | -
Carnitine/butyrobetaine antiporter (periplasm) | Gamma-butyrobetaine [cytoplasm] + L-Carnitine [periplasm] → Gamma-butyrobetaine [periplasm] + L-Carnitine [cytoplasm] | several | - | G_KOQ60661__46__1 | -
D-fructose transport via PEP:Pyr PTS (periplasm) | Phosphoenolpyruvate [cytoplasm] + D-Fructose [periplasm] → D-Fructose 1-phosphate [cytoplasm] + Pyruvate [cytoplasm] | several | - | G_KOQ57696__46__1 and G_KOQ57695__46__1 | -
Fumarate transport via proton symport (2 H) (periplasm) | Fumarate [periplasm] + 2 H+ [periplasm] → 2 H+ [cytoplasm] + Fumarate [cytoplasm] | several | - | G_KOQ54653__46__1 | -
Fumarate transport via diffusion in (periplasm) | Fumarate [periplasm] ⇌ Fumarate [cytoplasm] | several | - | G_KOQ57131__46__1 | -
Succinate:fumarate antiporter (periplasm) | Fumarate [periplasm] + Succinate [cytoplasm] ⇌ Succinate [periplasm] + Fumarate [cytoplasm] | several | - | - | -
Succinate transport via proton symport (2 H) (periplasm) | 2 H+ [periplasm] + Succinate [periplasm] → 2 H+ [cytoplasm] + Succinate [cytoplasm] | several | - | G_KOQ54653__46__1 or G_KOQ58932__46__1 | -
Tartrate/succinate antiporter (periplasm) | L-tartrate [periplasm] + Succinate [cytoplasm] ⇌ L-tartrate [cytoplasm] + Succinate [periplasm] | several | - | G_KOQ59801__46__1 | -
Succinate:malate antiporter (periplasm) | L-Malate [periplasm] + Succinate [cytoplasm] ⇌ Succinate [periplasm] + L-Malate [cytoplasm] | several | - | - | -
Succinate transport via diffusion in (periplasm) | Succinate [periplasm] ⇌ Succinate [cytoplasm] | several | - | G_KOQ57131__46__1 | -
Citrate transport via succinate antiport (periplasm) | Citrate [periplasm] + Succinate [cytoplasm] → Succinate [periplasm] + Citrate [cytoplasm] | several | - | G_KOQ59801__46__1 | -
Cytosine transport in via proton symport (periplasm) | H+ [periplasm] + Cytosine [periplasm] → H+ [cytoplasm] + Cytosine [cytoplasm] | several | - | - | -
Acetaldehyde reversible transport (periplasm) | Acetaldehyde [periplasm] ⇌ Acetaldehyde [cytoplasm] | several | - | none (spontaneous) | -
2-dehydro-3-deoxy-D-gluconate transport via proton symport, reversible (periplasm) | H+ [periplasm] + 2-Dehydro-3-deoxy-D-gluconate [periplasm] ⇌ 2-Dehydro-3-deoxy-D-gluconate [cytoplasm] + H+ [cytoplasm] | several | - | G_KOQ58846__46__1 | -
Butanesulfonate transport via ABC system (periplasm) | ATP [cytoplasm] + Butanesulfonate [periplasm] + H2O [cytoplasm] → H+ [cytoplasm] + ADP [cytoplasm] + Phosphate [cytoplasm] + Butanesulfonate [cytoplasm] | several | - | (G_KOQ53545__46__1 and G_KOQ53534__46__1 and G_KOQ53532__46__1) or (G_KOQ59644__46__1 and G_KOQ59642__46__1 and (G_KOQ59643__46__1 or G_KOQ59643__46__1)) | -
Butyrate transport via proton symport, reversible (periplasm) | H+ [periplasm] + Butyrate (n-C4:0) [periplasm] ⇌ H+ [cytoplasm] + Butyrate (n-C4:0) [cytoplasm] | several | - | G_KOQ57287__46__1 | -
Enterochelin transport (secretion) | H+ [periplasm] + Enterochelin [cytoplasm] → H+ [cytoplasm] + Enterochelin [periplasm] | several | - | G_KOQ53579__46__1 | -
Sulfoacetate transport via ABC system (periplasm) | ATP [cytoplasm] + Sulfoacetate [periplasm] + H2O [cytoplasm] → H+ [cytoplasm] + Sulfoacetate [cytoplasm] + ADP [cytoplasm] + Phosphate [cytoplasm] | several | - | (G_KOQ53545__46__1 and G_KOQ53534__46__1 and G_KOQ53532__46__1) or G_KOQ52612__46__1 or G_KOQ52614__46__1 | -
L-carnitine/D-carnitine antiporter (periplasm) | L-Carnitine [periplasm] + D-Carnitine [cytoplasm] → D-Carnitine [periplasm] + L-Carnitine [cytoplasm] | several | - | G_KOQ60661__46__1 | -
Phenylacetaldehyde reversible transport via proton symport (periplasm) | H+ [periplasm] + Phenylacetaldehyde [periplasm] ⇌ H+ [cytoplasm] + Phenylacetaldehyde [cytoplasm] | several | - | - | -
Isethionate transport via ABC system (periplasm) | Isethionic acid [periplasm] + ATP [cytoplasm] + H2O [cytoplasm] → H+ [cytoplasm] + ADP [cytoplasm] + Phosphate [cytoplasm] + Isethionic acid [cytoplasm] | several | - | (G_KOQ59644__46__1 and G_KOQ59642__46__1 and (G_KOQ59643__46__1 or G_KOQ59643__46__1)) or (G_KOQ53545__46__1 and G_KOQ53534__46__1 and G_KOQ53532__46__1) or G_KOQ52612__46__1 | -
Na+/myo-inositol symporter (periplasm) | Sodium [periplasm] + Myo-Inositol [periplasm] → Myo-Inositol [cytoplasm] + Sodium [cytoplasm] | several | - | - | -
Methanesulfonate transport via ABC system (periplasm) | ATP [cytoplasm] + H2O [cytoplasm] + Methanesulfonate [periplasm] → H+ [cytoplasm] + ADP [cytoplasm] + Phosphate [cytoplasm] + Methanesulfonate [cytoplasm] | several | - | (G_KOQ53545__46__1 and G_KOQ53534__46__1 and G_KOQ53532__46__1) or G_KOQ52614__46__1 or G_KOQ52612__46__1 | -
Formaldehyde transport via diffusion (periplasm) | Formaldehyde [periplasm] ⇌ Formaldehyde [cytoplasm] | several | - | none (spontaneous) | -
Shikimate transport in via proton symport (periplasm) | H+ [periplasm] + Shikimate [periplasm] → H+ [cytoplasm] + Shikimate [cytoplasm] | several | - | G_KOQ60017__46__1 | -
L-lactate reversible transport via proton symport (periplasm) | H+ [periplasm] + L-Lactate [periplasm] ⇌ H+ [cytoplasm] + L-Lactate [cytoplasm] | several | - | - | -
Malate transport via proton symport (2 H) (periplasm) | 2 H+ [periplasm] + L-Malate [periplasm] → 2 H+ [cytoplasm] + L-Malate [cytoplasm] | several | - | G_KOQ54653__46__1 | -
Malate transport via proton symport (3 H) (periplasm) | 3 H+ [periplasm] + L-Malate [periplasm] → 3 H+ [cytoplasm] + L-Malate [cytoplasm] | several | - | G_KOQ58126__46__1 or G_KOQ59768__46__1 or G_KOQ55617__46__1 or G_KOQ57430__46__1 or G_KOQ59660__46__1 | -
2-O-alpha-mannosyl-D-glycerate transport via PEP:Pyr PTS (periplasm) | Phosphoenolpyruvate [cytoplasm] + 2(alpha-D-Mannosyl)-D-glycerate [periplasm] → 2(alpha-D-Mannosyl-6-phosphate)-D-glycerate [cytoplasm] + Pyruvate [cytoplasm] | several | - | G_KOQ59816__46__1 and G_KOQ57696__46__1 | -
Mannitol transport via PEP:Pyr PTS (periplasm) | Phosphoenolpyruvate [cytoplasm] + D-Mannitol [periplasm] → D-Mannitol 1-phosphate [cytoplasm] + Pyruvate [cytoplasm] | several | - | G_KOQ57696__46__1 | -
NMN permease (periplasm) | NMN [periplasm] → NMN [cytoplasm] | several | - | G_KOQ57521__46__1 or G_KOQ57996__46__1 | -
Pantothenate sodium symporter (periplasm) | (R)-Pantothenate [periplasm] + Sodium [periplasm] → (R)-Pantothenate [cytoplasm] + Sodium [cytoplasm] | several | - | - | -
D-methionine transport via ABC system (periplasm) | ATP [cytoplasm] + H2O [cytoplasm] + D-Methionine [periplasm] → H+ [cytoplasm] + D-Methionine [cytoplasm] + ADP [cytoplasm] + Phosphate [cytoplasm] | several | - | ((G_KOQ53530__46__1 or G_KOQ53538__46__1 or G_KOQ56443__46__1 or G_KOQ52706__46__1 or G_KOQ53909__46__1 or G_KOQ53962__46__1 or G_KOQ59805__46__1) and (G_KOQ53536__46__1 or G_KOQ56441__46__1 or G_KOQ56441__46__1)) or G_KOQ53537__46__1 or G_KOQ56442__46__1 or G_KOQ53907__46__1 | -
L-idonate transport via proton symport, reversible (periplasm) | H+ [periplasm] + L-Idonate [periplasm] ⇌ H+ [cytoplasm] + L-Idonate [cytoplasm] | several | 3.6.3 | G_KOQ49427__46__1 | -
L-isoleucine transport via ABC system (periplasm) | ATP [cytoplasm] + L-Isoleucine [periplasm] + H2O [cytoplasm] → H+ [cytoplasm] + ADP [cytoplasm] + Phosphate [cytoplasm] + L-Isoleucine [cytoplasm] | several | - | (G_KOQ55938__46__1 or G_KOQ57550__46__1 or G_KOQ57550__46__1 or G_KOQ50010__46__1 or G_KOQ55674__46__1 or G_KOQ57272__46__1 or G_KOQ53340__46__1) and (G_KOQ57551__46__1 or G_KOQ50007__46__1 or G_KOQ55673__46__1 or G_KOQ57118__46__1 or G_KOQ57271__46__1 or G_KOQ53339__46__1) and (G_KOQ57552__46__1 or G_KOQ55672__46__1 or G_KOQ57270__46__1) and (G_KOQ57553__46__1 or G_KOQ55671__46__1 or G_KOQ57269__46__1) and (G_KOQ57554__46__1 or G_KOQ57564__46__1) | -
Indole transport via proton symport, irreversible (periplasm) | H+ [cytoplasm] + Indole [cytoplasm] → H+ [periplasm] + Indole [periplasm] | several | - | G_KOQ58346__46__1 and G_KOQ58345__46__1 and G_KOQ56001__46__1 | -
L-proline transport via ABC system (periplasm) | ATP [cytoplasm] + L-Proline [periplasm] + H2O [cytoplasm] → H+ [cytoplasm] + ADP [cytoplasm] + Phosphate [cytoplasm] + L-Proline [cytoplasm] | several | - | G_KOQ57125__46__1 and G_KOQ57124__46__1 | -
Putrescine transport via ABC system (periplasm) | Putrescine [periplasm] + ATP [cytoplasm] + H2O [cytoplasm] → H+ [cytoplasm] + ADP [cytoplasm] + Phosphate [cytoplasm] + Putrescine [cytoplasm] | several | 3.6.3.31 | (G_KOQ53123__46__1 and G_KOQ53122__46__1 and G_KOQ53124__46__1 and G_KOQ53121__46__1) or (G_KOQ54290__46__1 and (G_KOQ54291__46__1 or G_KOQ55708__46__1) and G_KOQ54293__46__1 and G_KOQ54292__46__1) | -
Putrescine/ornithine antiporter (periplasm) | Putrescine [periplasm] + Ornithine [cytoplasm] ⇌ Ornithine [periplasm] + Putrescine [cytoplasm] | several | - | G_KOQ57055__46__1 | -
Ornithine transport via ABC system (periplasm) | ATP [cytoplasm] + Ornithine [periplasm] + H2O [cytoplasm] → H+ [cytoplasm] + ADP [cytoplasm] + Phosphate [cytoplasm] + Ornithine [cytoplasm] | several | 3.6.3.21 | G_KOQ54135__46__1 and G_KOQ56365__46__1 and G_KOQ56349__46__1 | -
L-carnitine transport via ABC system (periplasm) | ATP [cytoplasm] + L-Carnitine [periplasm] + H2O [cytoplasm] → H+ [cytoplasm] + ADP [cytoplasm] + Phosphate [cytoplasm] + L-Carnitine [cytoplasm] | several | - | G_KOQ57125__46__1 and G_KOQ57124__46__1 | -
Crotonobetaine transport via ABC system (periplasm) | Crotonobetaine [periplasm] + ATP [cytoplasm] + H2O [cytoplasm] → H+ [cytoplasm] + Crotonobetaine [cytoplasm] + ADP [cytoplasm] + Phosphate [cytoplasm] | several | - | (G_KOQ57123__46__1 or G_KOQ60719__46__1) and G_KOQ57125__46__1 | -
D-fructuronate transport via proton symport, reversible (periplasm) | H+ [periplasm] + D-Fructuronate [periplasm] ⇌ H+ [cytoplasm] + D-Fructuronate [cytoplasm] | several | - | G_KOQ49427__46__1 | -
S-methylmethionine permease (periplasm) | H+ [periplasm] + S-Methyl-L-methionine [periplasm] → H+ [cytoplasm] + S-Methyl-L-methionine [cytoplasm] | several | - | G_KOQ59577__46__1 | -
Glycolate transport via sodium symport (periplasm) | Sodium [periplasm] + Glycolate [periplasm] → Glycolate [cytoplasm] + Sodium [cytoplasm] | several | - | G_KOQ60580__46__1 | -
Glycolate transport via proton symport, reversible (periplasm) | H+ [periplasm] + Glycolate [periplasm] ⇌ H+ [cytoplasm] + Glycolate [cytoplasm] | several | - | - | -
Glycerol transport via channel (periplasm) | Glycerol [cytoplasm] ⇌ Glycerol [periplasm] | several | - | - | -
H2O transport via diffusion (periplasm) | H2O [periplasm] ⇌ H2O [cytoplasm] | several | - | G_KOQ57944__46__1 | -
L-glutamine transport via ABC system (periplasm) | ATP [cytoplasm] + L-Glutamine [periplasm] + H2O [cytoplasm] → H+ [cytoplasm] + ADP [cytoplasm] + Phosphate [cytoplasm] + L-Glutamine [cytoplasm] | several | 3.6.3.21 | G_KOQ59586__46__1 and G_KOQ59585__46__1 and G_KOQ59587__46__1 | -
L-glutamate transport via ABC system (periplasm) | ATP [cytoplasm] + H2O [cytoplasm] + L-Glutamate [periplasm] → H+ [cytoplasm] + ADP [cytoplasm] + Phosphate [cytoplasm] + L-Glutamate [cytoplasm] | several | 3.6.3.21 | G_KOQ56808__46__1 and G_KOQ56806__46__1 and G_KOQ56807__46__1 and G_KOQ56809__46__1 | -
4-aminobutyrate/glutamate antiport (periplasm) | 4-Aminobutanoate [cytoplasm] + L-Glutamate [periplasm] ⇌ 4-Aminobutanoate [periplasm] + L-Glutamate [cytoplasm] | several | - | G_KOQ56344__46__1 | -
4-aminobutyrate transport in via proton symport (periplasm) | H+ [periplasm] + 4-Aminobutanoate [periplasm] → H+ [cytoplasm] + 4-Aminobutanoate [cytoplasm] | several | - | G_KOQ61296__46__1 | -
L-glutamate transport via proton symport, reversible (periplasm) | H+ [periplasm] + L-Glutamate [periplasm] ⇌ H+ [cytoplasm] + L-Glutamate [cytoplasm] | several | - | G_KOQ54653__46__1 | -
L-histidine transport via ABC system (periplasm) | L-Histidine [periplasm] + ATP [cytoplasm] + H2O [cytoplasm] → H+ [cytoplasm] + ADP [cytoplasm] + Phosphate [cytoplasm] + L-Histidine [cytoplasm] | several | 3.6.3.21 | (G_KOQ54135__46__1 and G_KOQ56365__46__1) or G_KOQ56349__46__1 or G_KOQ56350__46__1 | -
Na+/glutamate symport (periplasm) | Sodium [periplasm] + L-Glutamate [periplasm] → L-Glutamate [cytoplasm] + Sodium [cytoplasm] | several | - | G_KOQ60901__46__1 | -
Glyceraldehyde facilitated diffusion (periplasm) | D-Glyceraldehyde [periplasm] ⇌ D-Glyceraldehyde [cytoplasm] | several | - | G_KOQ57944__46__1 | -
1,4-alpha-D-glucan transport via ABC system (periplasm) | 1,4-alpha-D-glucan [periplasm] + ATP [cytoplasm] + H2O [cytoplasm] → H+ [cytoplasm] + ADP [cytoplasm] + Phosphate [cytoplasm] + 1,4-alpha-D-glucan [cytoplasm] | several | - | G_KOQ57560__46__1 and G_KOQ57558__46__1 | -
D-galacturonate transport via proton symport, reversible (periplasm) | H+ [periplasm] + D-Galacturonate [periplasm] ⇌ H+ [cytoplasm] + D-Galacturonate [cytoplasm] | several | - | G_KOQ61107__46__1 or G_KOQ54692__46__1 | -
D-gluconate transport via proton symport, reversible (periplasm) | H+ [periplasm] + D-Gluconate [periplasm] ⇌ H+ [cytoplasm] + D-Gluconate [cytoplasm] | several | - | G_KOQ49427__46__1 | -
D-glucose transport via PEP:Pyr PTS (periplasm) | Phosphoenolpyruvate [cytoplasm] + D-Glucose [periplasm] → D-Glucose 6-phosphate [cytoplasm] + Pyruvate [cytoplasm] | several | - | G_KOQ57696__46__1 | -
Urea transport via facilitate diffusion (periplasm) | Urea [periplasm] ⇌ Urea [cytoplasm] | several | - | G_KOQ59637__46__1 | -
Xanthine transport in via proton symport (periplasm) | H+ [periplasm] + Xanthine [periplasm] → H+ [cytoplasm] + Xanthine [cytoplasm] | several | - | G_KOQ61113__46__1 | -
Sn-Glycerol 3-phosphate transport via ABC system (periplasm) | ATP [cytoplasm] + H2O [cytoplasm] + Glycerol 3-phosphate [periplasm] → H+ [cytoplasm] + Glycerol 3-phosphate [cytoplasm] + ADP [cytoplasm] + Phosphate [cytoplasm] | several | 3.6.3.20 | G_KOQ57557__46__1 and G_KOQ57560__46__1 and G_KOQ57559__46__1 and G_KOQ57558__46__1 | -
D-glucuronate transport via proton symport, reversible (periplasm) | H+ [periplasm] + D-Glucuronate [periplasm] ⇌ H+ [cytoplasm] + D-Glucuronate [cytoplasm] | several | - | G_KOQ58846__46__1 | -
N-acetylmuramate transport via PEP:Pyr PTS (periplasm) | Phosphoenolpyruvate [cytoplasm] + N-Acetylmuramate [periplasm] → N-acetylmuramate 6-phosphate [cytoplasm] + Pyruvate [cytoplasm] | several | - | G_KOQ57696__46__1 | -
Guanine transport in via proton symport (periplasm) | H+ [periplasm] + Guanine [periplasm] → H+ [cytoplasm] + Guanine [cytoplasm] | several | - | G_KOQ61113__46__1 | -
Aerobactin transport via ABC system (periplasm) | ATP [cytoplasm] + Aerobactin [periplasm] + H2O [cytoplasm] → H+ [cytoplasm] + ADP [cytoplasm] + Phosphate [cytoplasm] + Aerobactin [cytoplasm] | several | - | G_KOQ54021__46__1 or G_KOQ54966__46__1 | -
H2s transport (periplasm) | Hydrogen sulfide [cytoplasm] → Hydrogen sulfide [periplasm] | several | - | none (spontaneous) | -
D-mannose transport via PEP:Pyr PTS (periplasm) | D-Mannose [periplasm] + Phosphoenolpyruvate [cytoplasm] → D-Mannose 6-phosphate [cytoplasm] + Pyruvate [cytoplasm] | several | - | G_KOQ57696__46__1 | -
Maltose transport via PEP:Pyr PTS (periplasm) | Maltose [periplasm] + Phosphoenolpyruvate [cytoplasm] → Maltose 6'-phosphate [cytoplasm] + Pyruvate [cytoplasm] | several | - | G_KOQ57696__46__1 | -
L-homoserineserine efflux via proton symport | H+ [periplasm] + L-Homoserine [cytoplasm] → H+ [cytoplasm] + L-Homoserine [periplasm] | several | - | G_KOQ59259__46__1 or G_KOQ59257__46__1 or G_KOQ58067__46__1 or G_KOQ57457__46__1 or G_KOQ57431__46__1 or G_KOQ60886__46__1 or G_KOQ50572__46__1 or G_KOQ56302__46__1 or G_KOQ54546__46__1 or G_KOQ59257__46__1 or G_KOQ59855__46__1 or G_KOQ59855__46__1 | -
O-Acetyl-L-serine export via facilitated transport | O-Acetyl-L-serine [cytoplasm] → O-Acetyl-L-serine [periplasm] | several | - | G_KOQ60886__46__1 or G_KOQ56811__46__1 | -
Sn-glycerol-3-phosphoglycerol transport via ABC system (periplasm) | ATP [cytoplasm] + H2O [cytoplasm] + Glycerophosphoglycerol [periplasm] → Glycerophosphoglycerol [cytoplasm] + H+ [cytoplasm] + ADP [cytoplasm] + Phosphate [cytoplasm] | several | - | G_KOQ57557__46__1 and G_KOQ57560__46__1 and G_KOQ57559__46__1 and G_KOQ57558__46__1 | -
Sn-glycerol-3-phosphoethanolamine transport via ABC system (periplasm) | ATP [cytoplasm] + H2O [cytoplasm] + Sn-Glycero-3-phospho-1-inositol [periplasm] → H+ [cytoplasm] + ADP [cytoplasm] + Phosphate [cytoplasm] + Sn-Glycero-3-phospho-1-inositol [cytoplasm] | several | - | G_KOQ57557__46__1 and G_KOQ57560__46__1 and G_KOQ57559__46__1 and G_KOQ57558__46__1 | -
Sn-glycerol-3-phosphoserine transport via ABC system (periplasm) | ATP [cytoplasm] + H2O [cytoplasm] + Glycerophosphoserine [periplasm] → Glycerophosphoserine [cytoplasm] + H+ [cytoplasm] + ADP [cytoplasm] + Phosphate [cytoplasm] | several | - | G_KOQ57557__46__1 and G_KOQ57560__46__1 and G_KOQ57559__46__1 and G_KOQ57558__46__1 | -
Phosphatidylglycerol transport via ABC system (n-C16:1, periplasm) | Phosphatidylglycerol (dihexadec-9-enoyl, n-C16:1) [cytoplasm] + ATP [cytoplasm] + H2O [cytoplasm] → H+ [cytoplasm] + ADP [cytoplasm] + Phosphate [cytoplasm] + Phosphatidylglycerol (dihexadec-9-enoyl, n-C16:1) [periplasm] | several | - | G_KOQ53809__46__1 | -
Phosphatidylglycerophosphate transport via ABC system (n-C12:0, periplasm) | ATP [cytoplasm] + H2O [cytoplasm] + Phosphatidylglycerophosphate (didodecanoyl, n-C12:0) [cytoplasm] → H+ [cytoplasm] + ADP [cytoplasm] + Phosphate [cytoplasm] + Phosphatidylglycerophosphate (didodecanoyl, n-C12:0) [periplasm] | several | - | G_KOQ53809__46__1 | -
Phosphatidylglycerophosphate transport via ABC system (n-C16:1, periplasm) | ATP [cytoplasm] + Phosphatidylglycerophosphate (dihexadec-9-enoyl, n-C16:1) [cytoplasm] + H2O [cytoplasm] → H+ [cytoplasm] + ADP [cytoplasm] + Phosphate [cytoplasm] + Phosphatidylglycerophosphate (dihexadec-9-enoyl, n-C16:1) [periplasm] | several | - | G_KOQ53809__46__1 | -
Phosphatidylglycerophosphate transport via ABC system (n-C18:1, periplasm) | ATP [cytoplasm] + H2O [cytoplasm] + Phosphatidylglycerophosphate (dioctadec-11-enoyl, n-C18:1) [cytoplasm] → H+ [cytoplasm] + ADP [cytoplasm] + Phosphate [cytoplasm] + Phosphatidylglycerophosphate (dioctadec-11-enoyl, n-C18:1) [periplasm] | several | - | G_KOQ53809__46__1 | -
Phosphatidate transport via ABC system (n-C12:0, periplasm) | ATP [cytoplasm] + H2O [cytoplasm] + 1,2-didodecanoyl-sn-glycerol 3-phosphate [cytoplasm] → H+ [cytoplasm] + ADP [cytoplasm] + Phosphate [cytoplasm] + 1,2-didodecanoyl-sn-glycerol 3-phosphate [periplasm] | several | - | G_KOQ53809__46__1 | -
Phosphatidate transport via ABC system (n-C16:0, periplasm) | 1,2-dihexadecanoyl-sn-glycerol 3-phosphate [cytoplasm] + ATP [cytoplasm] + H2O [cytoplasm] → H+ [cytoplasm] + ADP [cytoplasm] + Phosphate [cytoplasm] + 1,2-dihexadecanoyl-sn-glycerol 3-phosphate [periplasm] | several | - | G_KOQ53809__46__1 | -
Hexanoate transport via proton symport, reversible (periplasm) | H+ [periplasm] + Hexanoate (n-C6:0) [periplasm] ⇌ H+ [cytoplasm] + Hexanoate (n-C6:0) [cytoplasm] | several | - | G_KOQ57287__46__1 | -
Sn-glycerol-3-phosphoethanolamine transport via ABC system (periplasm) | Sn-Glycero-3-phosphoethanolamine [periplasm] + ATP [cytoplasm] + H2O [cytoplasm] → H+ [cytoplasm] + ADP [cytoplasm] + Phosphate [cytoplasm] + Sn-Glycero-3-phosphoethanolamine [cytoplasm] | several | - | (G_KOQ57446__46__1 or G_KOQ57557__46__1) and (G_KOQ57445__46__1 or G_KOQ57560__46__1) and G_KOQ57559__46__1 and G_KOQ57558__46__1 | -
Sn-glycerol-3-phosphocholine transport via ABC system (periplasm) | ATP [cytoplasm] + Sn-Glycero-3-phosphocholine [periplasm] + H2O [cytoplasm] → H+ [cytoplasm] + Sn-Glycero-3-phosphocholine [cytoplasm] + ADP [cytoplasm] + Phosphate [cytoplasm] | several | - | (G_KOQ57446__46__1 or G_KOQ57557__46__1) and (G_KOQ57445__46__1 or G_KOQ57560__46__1) and G_KOQ57559__46__1 and G_KOQ57558__46__1 | -
Phosphatidate transport via ABC system (n-C18:1, periplasm) | 1,2-dioctadec-11-enoyl-sn-glycerol 3-phosphate [cytoplasm] + ATP [cytoplasm] + H2O [cytoplasm] → H+ [cytoplasm] + ADP [cytoplasm] + Phosphate [cytoplasm] + 1,2-dioctadec-11-enoyl-sn-glycerol 3-phosphate [periplasm] | several | - | G_KOQ53809__46__1 | -
Phosphatidylglycerol transport via ABC system (n-C16:0, periplasm) | ATP [cytoplasm] + Phosphatidylglycerol (dihexadecanoyl, n-C16:0) [cytoplasm] + H2O [cytoplasm] → H+ [cytoplasm] + ADP [cytoplasm] + Phosphate [cytoplasm] + Phosphatidylglycerol (dihexadecanoyl, n-C16:0) [periplasm] | several | - | G_KOQ53809__46__1 | -
Fructose transport via PEP:Pyr PTS (f6p generating) (periplasm) | Phosphoenolpyruvate [cytoplasm] + D-Fructose [periplasm] → D-Fructose 6-phosphate [cytoplasm] + Pyruvate [cytoplasm] | several | - | G_KOQ57696__46__1 | -
Phosphatidylglycerophosphate transport via ABC system (n-C14:0, periplasm) | ATP [cytoplasm] + Phosphatidylglycerophosphate (ditetradecanoyl, n-C14:0) [cytoplasm] + H2O [cytoplasm] → H+ [cytoplasm] + ADP [cytoplasm] + Phosphate [cytoplasm] + Phosphatidylglycerophosphate (ditetradecanoyl, n-C14:0) [periplasm] | several | - | G_KOQ53809__46__1 | -
Hydrogen transport diffusion (periplasm) | Hydrogen [periplasm] ⇌ Hydrogen [cytoplasm] | several | - | none (spontaneous) | -
D-glucosamine transport via PEP:Pyr PTS (periplasm) | Phosphoenolpyruvate [cytoplasm] + D-Glucosamine [periplasm] → D-Glucosamine 6-phosphate [cytoplasm] + Pyruvate [cytoplasm] | several | - | G_KOQ57696__46__1 | -
KDO(2)-lipid IV A transport via ABC system (periplasm) | ATP [cytoplasm] + H2O [cytoplasm] + KDO(2)-lipid IV(A) [cytoplasm] → H+ [cytoplasm] + ADP [cytoplasm] + Phosphate [cytoplasm] + KDO(2)-lipid IV(A) [periplasm] | several | - | G_KOQ53809__46__1 | -
Phosphatidylethanolamine transport via ABC system (n-C14:1, periplasm) | ATP [cytoplasm] + Phosphatidylethanolamine (ditetradec-7-enoyl, n-C14:1) [cytoplasm] + H2O [cytoplasm] → H+ [cytoplasm] + ADP [cytoplasm] + Phosphate [cytoplasm] + Phosphatidylethanolamine (ditetradec-7-enoyl, n-C14:1) [periplasm] | several | - | G_KOQ53809__46__1 | -
Phosphatidylethanolamine transport via ABC system (n-C16:0, periplasm) | ATP [cytoplasm] + Phosphatidylethanolamine (dihexadecanoyl, n-C16:0) [cytoplasm] + H2O [cytoplasm] → H+ [cytoplasm] + ADP [cytoplasm] + Phosphate [cytoplasm] + Phosphatidylethanolamine (dihexadecanoyl, n-C16:0) [periplasm] | several | - | G_KOQ53809__46__1 | -
Phosphatidylethanolamine transport via ABC system (n-C16:1, periplasm) | ATP [cytoplasm] + H2O [cytoplasm] + Phosphatidylethanolamine (dihexadec-9enoyl, n-C16:1) [cytoplasm] → H+ [cytoplasm] + ADP [cytoplasm] + Phosphate [cytoplasm] + Phosphatidylethanolamine (dihexadec-9enoyl, n-C16:1) [periplasm] | several | - | G_KOQ53809__46__1 | -
Phosphatidylglycerol transport via ABC system (n-C14:0, periplasm) | ATP [cytoplasm] + H2O [cytoplasm] + Phosphatidylglycerol (ditetradecanoyl, n-C14:0) [cytoplasm] → H+ [cytoplasm] + ADP [cytoplasm] + Phosphate [cytoplasm] + Phosphatidylglycerol (ditetradecanoyl, n-C14:0) [periplasm] | several | - | G_KOQ53809__46__1 | -
Phosphatidylglycerol transport via ABC system (n-C14:1, periplasm) | ATP [cytoplasm] + H2O [cytoplasm] + Phosphatidylglycerol (ditetradec-7-enoyl, n-C14:1) [cytoplasm] → H+ [cytoplasm] + Phosphatidylglycerol (ditetradec-7-enoyl, n-C14:1) [periplasm] + ADP [cytoplasm] + Phosphate [cytoplasm] | several | - | G_KOQ53809__46__1 | -
Phosphatidylglycerol transport via ABC system (n-C18:0, periplasm) | ATP [cytoplasm] + Phosphatidylglycerol (dioctadecanoyl, n-C18:0) [cytoplasm] + H2O [cytoplasm] → H+ [cytoplasm] + ADP [cytoplasm] + Phosphate [cytoplasm] + Phosphatidylglycerol (dioctadecanoyl, n-C18:0) [periplasm] | several | - | G_KOQ53809__46__1 | -
Phosphatidylglycerol transport via ABC system (n-C18:1, periplasm) | ATP [cytoplasm] + H2O [cytoplasm] + Phosphatidylglycerol (dioctadec-11-enoyl, n-C18:1) [cytoplasm] → H+ [cytoplasm] + ADP [cytoplasm] + Phosphate [cytoplasm] + Phosphatidylglycerol (dioctadec-11-enoyl, n-C18:1) [periplasm] | several | - | G_KOQ53809__46__1 | -
Phosphatidylglycerophosphate transport via ABC system (n-C14:1, periplasm) | Phosphatidylglycerophosphate (ditetradec-7-enoyl, n-C14:1) [cytoplasm] + ATP [cytoplasm] + H2O [cytoplasm] → H+ [cytoplasm] + ADP [cytoplasm] + Phosphate [cytoplasm] + Phosphatidylglycerophosphate (ditetradec-7-enoyl, n-C14:1) [periplasm] | several | - | G_KOQ53809__46__1 | -
Phosphatidylglycerophosphate transport via ABC system (n-C16:0, periplasm) | ATP [cytoplasm] + Phosphatidylglycerophosphate (dihexadecanoyl, n-C16:0) [cytoplasm] + H2O [cytoplasm] → H+ [cytoplasm] + Phosphatidylglycerophosphate (dihexadecanoyl, n-C16:0) [periplasm] + ADP [cytoplasm] + Phosphate [cytoplasm] | several | - | G_KOQ53809__46__1 | -
Phosphatidylglycerophosphate transport via ABC system (n-C18:0, periplasm) | ATP [cytoplasm] + H2O [cytoplasm] + Phosphatidylglycerophosphate (dioctadecanoyl, n-C18:0) [cytoplasm] → H+ [cytoplasm] + ADP [cytoplasm] + Phosphate [cytoplasm] + Phosphatidylglycerophosphate (dioctadecanoyl, n-C18:0) [periplasm] | several | - | G_KOQ59520__46__1 | -
Phosphatidate transport via ABC system (n-C14:0, periplasm) | 1,2-ditetradecanoyl-sn-glycerol 3-phosphate [cytoplasm] + ATP [cytoplasm] + H2O [cytoplasm] → H+ [cytoplasm] + ADP [cytoplasm] + Phosphate [cytoplasm] + 1,2-ditetradecanoyl-sn-glycerol 3-phosphate [periplasm] | several | - | G_KOQ53809__46__1 | -
Phosphatidylglycerol transport via ABC system (n-C12:0, periplasm) | Phosphatidylglycerol (didodecanoyl, n-C12:0) [cytoplasm] + ATP [cytoplasm] + H2O [cytoplasm] → H+ [cytoplasm] + ADP [cytoplasm] + Phosphate [cytoplasm] + Phosphatidylglycerol (didodecanoyl, n-C12:0) [periplasm] | several | - | G_KOQ53809__46__1 | -
Phosphatidylethanolamine transport via ABC system (n-C14:0, periplasm) | ATP [cytoplasm] + H2O [cytoplasm] + Phosphatidylethanolamine (ditetradecanoyl, n-C14:0) [cytoplasm] → H+ [cytoplasm] + Phosphatidylethanolamine (ditetradecanoyl, n-C14:0) [periplasm] + ADP [cytoplasm] + Phosphate [cytoplasm] | several | - | G_KOQ53809__46__1 | -
Phosphatidate transport via ABC system (n-C14:1, periplasm) | 1,2-ditetradec-7-enoyl-sn-glycerol 3-phosphate [cytoplasm] + ATP [cytoplasm] + H2O [cytoplasm] → H+ [cytoplasm] + ADP [cytoplasm] + Phosphate [cytoplasm] + 1,2-ditetradec-7-enoyl-sn-glycerol 3-phosphate [periplasm] | several | - | G_KOQ53809__46__1 | -
Phosphatidate transport via ABC system (n-C16:1, periplasm) | ATP [cytoplasm] + 1,2-dihexadec-9-enoyl-sn-glycerol 3-phosphate [cytoplasm] + H2O [cytoplasm] → H+ [cytoplasm] + ADP [cytoplasm] + Phosphate [cytoplasm] + 1,2-dihexadec-9-enoyl-sn-glycerol 3-phosphate [periplasm] | several | - | G_KOQ53809__46__1 | -
Phosphatidate transport via ABC system (n-C18:0, periplasm) | ATP [cytoplasm] + H2O [cytoplasm] + 1,2-dioctadecanoyl-sn-glycerol 3-phosphate [cytoplasm] → H+ [cytoplasm] + ADP [cytoplasm] + Phosphate [cytoplasm] + 1,2-dioctadecanoyl-sn-glycerol 3-phosphate [periplasm] | several | - | G_KOQ53809__46__1 | -

Subsystem: Transport, Inner Membrane